One subsystem of EMBL GEMs Ochrobactrum anthropi ATCC 49188, a genome-scale metabolic model of Ochrobactrum anthropi ATCC 49188: 4 reactions and 5 genes.
The model file names no subsystems; reactions are grouped by the subsystem or pathway that their identifiers have in BiGG, VMH, KEGG or MetaCyc, so a group may be only a fragment of its pathway.

1. Deoxycytidine kinase, EC 2.7.1.145, 2.7.1.213, 2.7.1.74
   ATP + Deoxycytidine -> ADP + DCMP + H+  (cytosol)

2. Phosphoribosylformylglycinamidine synthase, EC 6.3.5.3
   ATP + N2-Formyl-N1-(5-phospho-D-ribosyl)glycinamide + L-Glutamine + H2O -> ADP + 2-(Formamido)-N1-(5-phospho-D-ribosyl)acetamidine + L-Glutamate + 2 H+ + Phosphate  (cytosol)
   Genes: WP_010661202.1 and purS [WP_010661208_1] and WP_012092238.1

3. Phosphoribosylaminoimidazole synthetase, EC 6.3.3.1
   ATP + 2-(Formamido)-N1-(5-phospho-D-ribosyl)acetamidine -> ADP + 5-amino-1-(5-phospho-D-ribosyl)imidazole + H+ + Phosphate  (cytosol)
   Genes: WP_012092376.1

4. Uricase, EC 1.7.3.3
   2 H2O + O2 + Urate -> Allantoin + CO2 + Hydrogen peroxide  (cytosol)
   Genes: WP_012090950.1

Genes: WP_012092376.1, WP_010661202.1, purS, WP_012092238.1, WP_012090950.1

Subsystem: Nucleotides and nucleic acids